One subsystem of Path2Models BMID000000141543, a genome-scale metabolic model of Pelodictyon luteolum (strain DSM 273): 15 reactions and 21 genes.
The model assigns no subsystems; reactions are grouped by the KEGG pathway of their KEGG reaction, so a group may be only a fragment of its pathway. Arrows are two-way because the pipeline did not curate directions.

- H(+) + UDP-N-acetylmuramoyl-L-alanyl-D-glutamyl-6-carboxy-L-lysyl-D-alanyl-D-alanine + ADP + phosphate <-> UDP-N-acetylmuramoyl-L-alanyl-D-gamma-glutamyl-meso-2,6-diaminoheptanedioate(4-) + ATP + D-alanyl-D-alanine in the intracellular. UDP-N-acetylmuramoyl-L-alanyl-D-glutamyl-meso-2,6-diaminoheptanedioate:D-alanyl-D-alanine ligase(ADP-forming) (EC 6.3.2.10, 6.3.2.15), encoded by Plut_2114 or MetaCyc_GHDM_2118_MONOMER. KEGG R04617.
- H(+) + D-alanyl-D-alanine + ADP + phosphate <-> 2 D-alanine zwitterion + ATP in the intracellular. D-alanine:D-alanine ligase (ADP-forming) (EC 6.3.2.4), encoded by Plut_1331 or MetaCyc_GHDM_1340_MONOMER. KEGG R01150.
- H(+) + ADP + UDP-N-acetyl-alpha-D-muramoyl-L-alanyl-gamma-D-glutamyl-L-lysyl-D-alanyl-D-alanine + phosphate <-> ATP + D-alanyl-D-alanine + UDP-N-acetylmuramoyl-L-alanyl-D-gamma-glutamyl-L-lysine(3-) in the intracellular. UDP-N-acetylmuramoyl-L-alanyl-D-glutamyl-L-lysine:alanyl-D-alanine ligase (ADP-forming) (EC 6.3.2.10), encoded by Plut_2114. KEGG R04573.
- H(+) + UDP-N-acetylmuramoyl-L-alanyl-D-gamma-glutamyl-meso-2,6-diaminoheptanedioate(4-) + ADP + phosphate <-> ATP + meso-2,6-diaminopimelic acid dizwitterion + UDP-N-acetylmuramoyl-L-alanyl-D-glutamate(4-) in the intracellular. UDP-N-acetylmuramoyl-L-alanyl-D-glutamate:(L)-meso-2,6-diaminoheptanedioate gamma-ligase (ADP-forming) (EC 6.3.2.13), encoded by Plut_2115 or MetaCyc_GHDM_2119_MONOMER. KEGG R02788.
- H(+) + ADP + phosphate + UDP-N-acetylmuramoyl-L-alanyl-D-glutamate(4-) <-> UDP-N-acetylmuramoyl-L-alaninate(3-) + ATP + D-glutamate in the intracellular. UDP-N-acetylmuramoyl-L-alanine:D-glutamate ligase(ADP-forming) (EC 6.3.2.9), encoded by Plut_2112 or MetaCyc_GHDM_2116_MONOMER. KEGG R02783.
- H(+) + UDP-N-acetylmuramoyl-L-alaninate(3-) + ADP + phosphate <-> ATP + L-alanine zwitterion + UDP-N-acetyl-alpha-D-muramate in the intracellular. UDP-N-acetylmuramate:L-alanine ligase (ADP-forming) (EC 6.3.2.8), encoded by Plut_2109 or MetaCyc_GHDM_2113_MONOMER. KEGG R03193.
- H(+) + NADH(2-) + UDP-N-acetyl-3-O-(1-carboxylatovinyl)-alpha-D-glucosamine <-> UDP-N-acetyl-alpha-D-muramate + NAD(+) in the intracellular. UDP-N-acetylmuramate:NADP+ oxidoreductase (EC 1.1.1.158), encoded by Plut_1114. KEGG R03191.
- H(+) + UDP-N-acetyl-3-O-(1-carboxylatovinyl)-alpha-D-glucosamine + NADPH <-> NADP(+) + UDP-N-acetyl-alpha-D-muramate in the intracellular. UDP-N-acetylmuramate:NADP+ oxidoreductase (EC 1.1.1.158), encoded by Plut_1114 or MetaCyc_GHDM_2112_MONOMER or MetaCyc_GHDM_1121_MONOMER. KEGG R03192.
- H2O + Undecaprenyl diphosphate <-> H(+) + ditrans,octacis-undecaprenyl phosphate + phosphate in the intracellular. undecaprenyl-diphosphate phosphohydrolase (EC 3.6.1.27), encoded by Plut_0444. KEGG R05627.
- undecaprenyldiphosphonato-N-acetylmuramoyl-L-alanyl-D-gamma-glutamyl-L-lysyl-D-alanyl-D-alanine + UMP(2-) <-> UDP-N-acetyl-alpha-D-muramoyl-L-alanyl-gamma-D-glutamyl-L-lysyl-D-alanyl-D-alanine + ditrans,octacis-undecaprenyl phosphate in the intracellular. UDPMurAc(oyl-L-Ala-D-gamma-Glu-L-Lys-D-Ala-D-Ala):undecaprenyl-phosphate phospho-N-acetylmuramoyl-pentapeptide-transferase (EC 2.7.8.13), encoded by Plut_2113. KEGG R05629.
- UDP-N-acetylmuramoyl-L-alanyl-D-glutamyl-6-carboxy-L-lysyl-D-alanyl-D-alanine + ditrans,octacis-undecaprenyl phosphate <-> N-acetylmuramoyl-L-alanyl-D-glutamyl-meso-2,6-diaminopimelyl-D-alanyl-D-alanine-diphosphoundecaprenol + UMP(2-) in the intracellular. UDP-N-acetylmuramoyl-L-alanyl-gamma-D-glutamyl-meso-2,6-diaminopimeloyl-D-alanyl-D-alanine:undecaprenyl-phosphate phospho-N-acetylmuramoyl-pentapeptide-transferase (EC 2.7.8.13), encoded by Plut_2113 or MetaCyc_GHDM_2117_MONOMER. KEGG R05630.
- H(+) + N-acetylmuramoyl-L-alanyl-D-glutamyl-meso-2,6-diaminopimelyl-D-alanyl-D-alanine-diphosphoundecaprenyl-N-acetylglucosamine + UDP <-> N-acetylmuramoyl-L-alanyl-D-glutamyl-meso-2,6-diaminopimelyl-D-alanyl-D-alanine-diphosphoundecaprenol + UDP-N-acetyl-alpha-D-glucosamine(2-) in the intracellular. UDP-N-acetyl-D-glucosamine:undecaprenyl-diphospho-N-acetylmuramoyl-L-alanyl-gamma-D-glutamyl-meso-2,6-diaminopimeloyl-D-alanyl-D-alanine 4-beta-N-acetylglucosaminlytransferase (EC 2.4.1.227), encoded by Plut_2110 or MetaCyc_GHDM_2114_MONOMER. KEGG R05032, R06174.
- UDP-N-acetyl-alpha-D-glucosamine(2-) + phosphoenolpyruvate <-> UDP-N-acetyl-3-O-(1-carboxylatovinyl)-alpha-D-glucosamine + phosphate in the intracellular. Phosphoenolpyruvate:UDP-N-acetyl-D-glucosamine 1-carboxyvinyl-transferase (EC 2.5.1.7), encoded by Plut_0561 or MetaCyc_GHDM_575_MONOMER. KEGG R00660.
- H(+) + undecaprenyldiphosphonato-N-acetyl-(N-acetylglucosaminyl)muramoyl-L-alanyl-gamma-D-glutamyl-L-lysyl-D-alanyl-D-alanine + UDP <-> undecaprenyldiphosphonato-N-acetylmuramoyl-L-alanyl-D-gamma-glutamyl-L-lysyl-D-alanyl-D-alanine + UDP-N-acetyl-alpha-D-glucosamine(2-) in the intracellular. UDP-N-acetyl-D-glucosamine:N-acetyl-alpha-D-muramyl(oyl-L-Ala-gamma-D-Glu-L-Lys-D-Ala-D-Ala)-diphosphoundecaprenol 4-beta-N-acetylglucosaminlytransferase (EC 2.4.1.227), encoded by Plut_2110 or MetaCyc_GHDM_2114_MONOMER. KEGG R05662, R06173.
- H(+) + ADP + ditrans,octacis-undecaprenyl phosphate <-> ATP + di-trans,poly-cis-undecaprenol in the intracellular. ATP:undecaprenol phosphotransferase (EC 2.7.1.66), encoded by MetaCyc_GHDM_456_MONOMER. KEGG R05626.

Genes: Plut_2114, MetaCyc_GHDM_2118_MONOMER, Plut_2115, MetaCyc_GHDM_2119_MONOMER, Plut_2109, MetaCyc_GHDM_2113_MONOMER, Plut_2112, MetaCyc_GHDM_2116_MONOMER, Plut_1331, MetaCyc_GHDM_1340_MONOMER, Plut_0561, MetaCyc_GHDM_575_MONOMER, Plut_1114, MetaCyc_GHDM_2112_MONOMER, MetaCyc_GHDM_1121_MONOMER, Plut_0444, Plut_2110, MetaCyc_GHDM_2114_MONOMER, Plut_2113, MetaCyc_GHDM_2117_MONOMER, MetaCyc_GHDM_456_MONOMER

Subsystem: Peptidoglycan biosynthesis